AGORA2 Escherichia coli KTE38, a genome-scale metabolic model of Escherichia coli KTE38: subsystems with one or two reactions

Toluene degradation
1. (3S)-3-Hydroxyacyl-CoA:NAD+ oxidoreductase (3HACOAOR)
   (Hydroxymethylphenyl)succinyl-CoA + NAD+ <-> Benzoylsuccinyl-CoA + H+ + NADH  (cytosol)
   Genes: WG7_RS21785 or WG7_RS05255
2. 4-Carboxymethyl-4-methylbut-2-en-1,4-olide methylmutase (CMMBMM)
   4-Methylmuconolactone <-> 3-Methylmuconolactone  (cytosol)
   Genes: WP_001295318.1

Carbon fixation pathways in prokaryotes
1. 3-Hydroxypropionyl-CoA hydro-lyase (3HPCOAHL)
   3-hydroxypropanoyl-CoA(4-) <-> H2O + acryloyl-CoA(4-)  (cytosol)
   Genes: (WG7_RS05255 or WG7_RS21785) or (WP_001069461.1 or WG7_RS10240)

Glycine, serine and threonine metabolism
1. 2-Aminobut-2-enoate aminohydrolase (spontaneous) (ABAH)
   2-Aminobut-2-enoate + H2O <-> 2-Oxobutanoate + Ammonium  (cytosol)
   Genes: WG7_RS09910

Atrazine degradation
1. biuret amidohydrolase (BUAMDH)
   Biuret + H2O <-> Allophanate + Ammonium  (cytosol)
   Genes: WG7_RS24800 or WP_000114986.1
2. Biuret amidohydrolase (BURTADH)
   Biuret + H2O + H+ <-> CO2 + Ammonium + Urea  (cytosol)
   Genes: WP_000114986.1 or WG7_RS24800

Transport, extracellular
1. Benzamide diffusion extracellular to periplasm (BZAMtex)
   Benzamide [extracellular space] <-> Benzamide [periplasm]

C5-branched dibasic acid metabolism
1. (3S)-citryl-CoA oxaloacetate-lyase (acetyl-CoA-forming) (CCOAOAAL)
   (3S)-Citryl-CoA <-> Acetyl-CoA + H+ + Oxaloacetate  (cytosol)
   Genes: WG7_RS07795

Oxidative phosphorylation
1. Cytochrome c peroxidase (CCP), EC 1.11.1.5
   2 Ferrocytochrome C + Hydrogen peroxide + 2 H+ -> 2 Ferricytochrome c + 2 H2O  (cytosol)
   Genes: WP_000784842.1
2. Inorganic Diphosphatase (PPA), EC 3.6.1.1
   H2O + Diphosphate -> H+ + 2 phosphate  (cytosol)
   Genes: WP_000055070.1 or WG7_RS19580

Steroid metabolism
1. 3alpha,7alpha,24-trihydroxy-5beta-cholestanoyl-CoA oxidoreductase (NAD) (CE5166OR)
   25(S)-trihydroxycoprostanoyl-CoA + NAD+ <-> 3a,7a-Dihydroxy-5b-24-oxocholestanoyl-CoA + H+ + NADH  (cytosol)
   Genes: WG7_RS05255 or WG7_RS21785
2. 11-Deoxycorticosterone ketol-isomerase (DOCTNKI)
   11-deoxycorticosterone <-> 20-Hydroxy-3-oxopregn-4-en-21-al  (cytosol)
   Genes: WP_000724153.1 or WG7_RS02795

Biosynthesis of siderophore group nonribosomal peptides
1. isochorismatase (ICHORT), EC 3.3.2.1
   H2O + Isochorismate -> 2,3-Dihydro-2,3-dihydroxybenzoate + Pyruvate  (cytosol)
   Genes: WG7_RS15680 or (WG7_RS21895 or WP_000997111.1)
2. 2,3-dihydro-2,3-dihydroxybenzoate dehydrogenase (DHBD), EC 1.3.1.28
   2,3-Dihydro-2,3-dihydroxybenzoate + NAD+ <-> 2,3-Dihydroxybenzoate + H+ + NADH  (cytosol)
   Genes: WG7_RS15675

Nicotine degradation
1. 2,3-Dimethylmalate pyruvate-lyase (DMMPL)
   2,3-Dimethylmalate <-> Propionate + Pyruvate  (cytosol)
   Genes: WP_000639989.1
2. Methylitaconate delta2-delta3-isomerase (MACNTDI)
   Methylitaconate <-> 2,3-Dimethylmaleate  (cytosol)
   Genes: WP_000155608.1

Diterpenoid biosynthesis
1. (Gibberellin-9),2-oxoglutarate:oxygen oxidoreductase (3beta-hydroxylating) (G92OGLUOR)
   2-Oxoglutarate + Gibberellin A9 + O2 <-> CO2 + Gibberellin A4 + Succinate  (cytosol)
   Genes: WP_001571010.1
2. (Gibberellin-20),2-oxoglutarate:oxygen oxidoreductase (3beta-hydroxylating) (GOGOR)
   2-Oxoglutarate + Gibberellin 20 + O2 -> CO2 + Gibberellin 1 + Succinate  (cytosol)
   Genes: WP_001571010.1

Heparan sulfate degradation
1. B-galactosidase (Lactulose) (GALASE_LACTL)
   H2O + Lactulose -> D-Fructose + D-Galactose  (cytosol)
   Genes: 1169355.3.472_12.peg

tRNA Charging
1. glutamyl-tRNA reductase (GLUTRR), EC 1.2.1.70
   L-Glutamyl-tRNA(Glu) + H+ + NADPH -> L-Glutamate 1-semialdehyde + NADP+ + tRNA (Glu)  (cytosol)
   Genes: WG7_RS08285 or WP_001330437.1
2. Glutamyl-tRNA synthetase (GLUTRS), EC 6.1.1.17
   ATP + L-glutamate + tRNA (Glu) -> AMP + L-Glutamyl-tRNA(Glu) + Diphosphate  (cytosol)
   Genes: WG7_RS05025

Glycosphingolipid metabolism
1. Beta-Galactosidase (HMR_0819), EC 3.2.1.23
   gibberellin A1(1-) + H2O -> GA2 + D-Galactose  (cytosol)
   Genes: WG7_RS17085 or WP_016235911.1

Arachidonic acid metabolism
1. Glutathione Peroxidase (HMR_0960), EC 1.11.1.9
   5(S)-HPETE(1-) + 2 Reduced glutathione -> 5(S)-HETE + Oxidized glutathione + H2O  (cytosol)
   Genes: WG7_RS11190 or WP_001154167.1

Histone phosphorylation
1. [Protein]-L-serine epimerase (LSERE)
   Protein serine <-> [Protein]-D-serine  (cytosol)
   Genes: WG7_RS21175 or WP_000201825.1
2. ATP:protein-L-histidine N(pi)-phosphotransferase (PHPT)
   ATP + Protein histidine -> ADP + H+ + Protein N-pros-phosphohistidine  (cytosol)
   Genes: WG7_RS19285 or WG7_RS05495 or WP_000095707.1 or WG7_RS00780

Limonene and pinene degradation
1. cis-2-Methyl-5-isopropylhexa-2,5-dienal dehydrogenase (MIPHDDH)
   cis-2-Methyl-5-isopropylhexa-2,5-dienal + H2O + NAD+ <-> cis-2-Methyl-5-isopropylhexa-2,5-dienoic acid + 2 H+ + NADH  (cytosol)
   Genes: WG7_RS24150 or WP_001289165.1 or WP_000799956.1
2. trans-2-Methyl-5-isopropylhexa-2,5-dienal dehydrogenase (TMIPHDH)
   H2O + NAD+ + trans-2-Methyl-5-isopropylhexa-2,5-dienal <-> 2 H+ + NADH + trans-2-Methyl-5-isopropylhexa-2,5-dienoic acid  (cytosol)
   Genes: WP_001289165.1 or WP_000799956.1 or WG7_RS24150

Naphthalene degradation
1. Spore photoproduct lyase (EC 4.1.99.-) (NP2MSUCCS)
   2-Methylnaphthalene + Fumarate -> Naphthyl-2-methyl-succinic acid  (cytosol)
   Genes: WP_001076993.1
2. Acetyl-CoA:acetoacetyl-CoA transferase, alpha subunit (EC 2.8.3.8) (SNCOAT), EC 2.8.3.-
   Naphthyl-2-methyl-succinic acid + Succinyl-CoA <-> Naphthyl-2-methyl-succinyl-CoA + Succinate  (cytosol)
   Genes: WG7_RS05875 and WG7_RS05870

D-Arginine and D-ornithine metabolism
1. Ornithine racemase (ORNR)
   Ornithine <-> D-ornithinium(1+)  (cytosol)
   Genes: WG7_RS05255 or WG7_RS21785

Cyanoamino acid metabolism
1. (Z)-phenylacetaldehyde-oxime hydro-lyase (PACALDOHL)
   (Z)-Phenylacetaldehyde oxime <-> Benzyl cyanide + H2O  (cytosol)
   Genes: WG7_RS20740 or WP_000197872.1 or WG7_RS08155

CoA catabolism
1. (R)-Pantetheine Amidohydrolase (PNTEH), EC 3.5.1.92
   H2O + pantetheine -> cysteaminium + (R)-Pantothenate  (cytosol)
   Genes: WP_000368502.1 or WG7_RS11030
2. ATP:Pantothenate 4-Phosphotransferase (r0679), EC 2.7.1.33
   N-[(R)-pantothenoyl]-L-cysteinate + ATP <-> N-((R)-4-Phosphopantothenoyl)-L-cysteine + ADP + H+  (cytosol)
   Genes: WG7_RS21155

Lipoate metabolism
1. RE1944 (RE1944C), EC 2.3.1.65
   ATP + Lipoate <-> lipoyl-AMP(1-) + Diphosphate  (cytosol)
   Genes: WG7_RS25615 or WG7_RS25610

Isoquinoline alkaloid biosynthesis
1. (R)-reticuline:NADP+ oxidoreductase (RTCLNOR)
   1,2-Dehydroreticulinium + NADPH <-> NADP+ + (R)-Reticuline  (cytosol)
   Genes: WG7_RS23665
2. S-Adenosyl-L-methionine:unsaturated-phospholipid methyltransferase (SALMMT)
   S-Adenosyl-L-methionine + Phospholipid olefinic fatty acid <-> S-Adenosyl-L-homocysteine + H+ + Phospholipid methylene fatty acid  (cytosol)
   Genes: WG7_RS21840

Carbon fixation in photosynthetic organisms
1. Sedoheptulose 1,7-bisphosphate 1-phosphohydrolase (S17BPH)
   H2O + Sedoheptulose 1,7-bisphosphate -> phosphate + Sedoheptulose 7-phosphate  (cytosol)
   Genes: WG7_RS09200

Bile acid synthesis
1. Alcohol Dehydrogenase Bile Acid Biosynthesis (r0739)
   NAD+ + 5beta-cholestane-3alpha,7alpha,26-triol <-> H+ + NADH + 3alpha,7alpha-dihydroxy-5beta-cholestan-26-al  (cytosol)
   Genes: WG7_RS19405 or WP_001058802.1 or WG7_RS08430 or WG7_RS23205 or WG7_RS21635 or WP_000135343.1 or WG7_RS12490